EMBL GEMs Rhodococcus fascians D188: Murein Biosynthesis
Organism: Rhodococcus fascians D188
6 reactions and 5 genes.
The model file names no subsystems; reactions are grouped by the subsystem or pathway that their identifiers have in BiGG, VMH, KEGG or MetaCyc, so a group may be only a fragment of its pathway.

1. Murein polymerizing transglycosylase
   2 Undecaprenyl-diphospho-N-acetylmuramoyl-(N-acetylglucosamine)-L-ala-D-glu-meso-2,6-diaminopimeloyl-D-ala-D-ala [cytosol] -> 2 H+ [cytosol] + 2 Undecaprenyl diphosphate [cytosol] + Two linked disacharide pentapeptide murein units (uncrosslinked, middle of chain) [periplasm]
   Genes: WP_045841710.1

2. Murein crosslinking transpeptidase 1A:(A2pm->D-ala) (periplasm)
   Two linked disacharide pentapeptide murein units (uncrosslinked, middle of chain) -> D-Alanine + Two disacharide linked murein units, pentapeptide crosslinked tetrapeptide (A2pm->D-ala) (middle of chain)  (periplasm)
   Genes: J2S65_RS04780 [WP_032367613_1] or WP_032383306.1 or WP_052055034.1

3. Murein D,D-carboxypeptidase (murein5px4p) (periplasm), EC 3.4.16.4
   H2O + Two disacharide linked murein units, pentapeptide crosslinked tetrapeptide (A2pm->D-ala) (middle of chain) -> D-Alanine + Two disacharide linked murein units, tetrapeptide corsslinked tetrapeptide (A2pm->D-ala) (middle of chain)  (periplasm)
   Genes: WP_052054758.1

4. Murein D,D-carboxypeptidase (murein5p5p) (periplasm), EC 3.4.16.4
   H2O + Two linked disacharide pentapeptide murein units (uncrosslinked, middle of chain) -> D-Alanine + Two linked disacharide pentapeptide and tetrapeptide murein units (uncrosslinked, middle of chain)  (periplasm)
   Genes: WP_052054758.1

5. Murein D,D-carboxypeptidase (murein5p4p) (periplasm), EC 3.4.16.4
   H2O + Two linked disacharide pentapeptide and tetrapeptide murein units (uncrosslinked, middle of chain) -> D-Alanine + Two linked disacharide tetrapeptide murein units (uncrosslinked, middle of chain)  (periplasm)
   Genes: WP_052054758.1

6. Murein L,D-carboxypeptidase (murein4p4p) (periplasm), EC 3.4.17.13
   H2O + Two linked disacharide tetrapeptide murein units (uncrosslinked, middle of chain) -> D-Alanine + Two linked disacharide tetrapeptide and tripeptide murein units (uncrosslinked, middle of chain)  (periplasm)

Genes: J2S65_RS04780, WP_032383306.1, WP_052055034.1, WP_052054758.1, WP_045841710.1